De Novo Triacylglycerol Biosynthesis TG(a-21:0/20:0/16:0) (SMP0038131, PW039035)

Organism: Homo sapiens
Category: Metabolic

Reactions:
1. NADH + Dihydroxyacetone phosphate + Hydrogen Ion => NAD + Glycerol 3-phosphate; enzyme: Glycerol-3-phosphate dehydrogenase [NAD(+)], cytoplasmic (GPD1)
2. Anteisoheneicosanoyl-CoA + Glycerol 3-phosphate => Coenzyme A + LPA(a-21:0/0:0); enzyme: Glycerol-3-phosphate acyltransferase 1, mitochondrial (GPAM)
3. Eicosanoyl-CoA + LPA(a-21:0/0:0) => Coenzyme A + PA(a-21:0/20:0); enzyme: 1-acyl-sn-glycerol-3-phosphate acyltransferase alpha (AGPAT1)
4. Water + PA(a-21:0/20:0) => DG(a-21:0/20:0/0:0) + Phosphate; enzyme: Phosphatidate phosphatase LPIN1 (LPIN1)
5. Palmityl-CoA + DG(a-21:0/20:0/0:0) => Coenzyme A + TG(a-21:0/20:0/16:0); enzyme: Diacylglycerol O-acyltransferase 1 (DGAT1)

Linked pathways:
Glycolysis via Dihydroxyacetone phosphate

Proteins:
Glycerol-3-phosphate acyltransferase 1, mitochondrial (GPAM, Q9HCL2); Glycerol-3-phosphate dehydrogenase [NAD(+)], cytoplasmic (GPD1, P21695); 1-acyl-sn-glycerol-3-phosphate acyltransferase alpha (AGPAT1, Q99943); Diacylglycerol O-acyltransferase 1 (DGAT1, O75907); Phosphatidate phosphatase LPIN1 (LPIN1, Q14693)

Metabolites:
Anteisoheneicosanoyl-CoA; Coenzyme A; DG(a-21:0/20:0/0:0); Dihydroxyacetone phosphate; Eicosanoyl-CoA; Glycerol 3-phosphate; Hydrogen Ion; LPA(a-21:0/0:0); NAD; NADH; PA(a-21:0/20:0); Palmityl-CoA; Phosphate; TG(a-21:0/20:0/16:0); Water

Description:
A triglyceride (TG, triacylglycerol, TAG, or triacylglyceride) is an ester derived from glycerol and three fatty acids. Triglycerides are the main constituents of body fat in humans and other animals, as well as vegetable fat. They are also present in the blood to enable the bidirectional transference of adipose fat and blood glucose from the liver, and are a major component of human skin oils. (Wikipedia) De novo biosynthesis of triglycerides is also known as the phosphatidic acid pathway, and it is mainly associated with the liver and adipose tissue. All membrane-localized enzymes are coloured dark green in the image. First, dihydroxyacetone phosphate (or glycerone phosphate) from glycolysis is used by the cytosolic enzyme glycerol-3-phosphate dehydrogenase [NAD(+)] to synthesize sn-glycerol 3-phosphate. Second, the mitochondrial outer membrane enzyme glycerol-3-phosphate acyltransferase esterifies an acyl-group to the sn-1 position of sn-glycerol 3-phosphate to form 1-acyl-sn-glycerol 3-phosphate (lysophosphatidic acid or LPA). The next three steps are localized to the endoplasmic reticulum membrane. The enzyme 1-acyl-sn-glycerol-3-phosphate acyltransferase converts LPA into phosphatidic acid (1,2-diacyl-sn-glycerol 3-phosphate) by esterifying an acyl-group to the sn-2 position of the glycerol backbone. Next, magnesium-dependent phosphatidate phosphatase catalyzes the conversion of phosphatidic acid into diacylglycerol. Last, the enzyme diacylglycerol O-acyltransferase synthesizes triacylglycerol from diacylglycerol and a fatty acyl-CoA.

References:
PMID 18238778, PMID 21873652, PMID 16214399, PMID 8944226, PMID 24549054, PMID 7772607, PMID 14702039, PMID 17974005